Cardiolipin Biosynthesis CL(i-12:0/a-25:0/i-13:0/18:2(9Z,11Z)) (SMP0050863, PW051771)

Organism: Homo sapiens
Category: Metabolite Pathway / Disease

Description
Cardiolipin (CL) is an important component of the inner mitochondrial membrane where it constitutes about 20% of the total lipid composition. It is essential for the optimal function of numerous enzymes that are involved in mitochondrial energy metabolism. (Wikipedia) Cardiolipin biosynthesis occurs mainly in the mitochondria, but there also exists an alternative synthesis route for CDP-diacylglycerol that takes place in the endoplasmic reticulum. This second route may supplement this pathway. All membrane-localized enzymes are coloured dark green in the image. First, dihydroxyacetone phosphate (or glycerone phosphate) from glycolysis is used by the cytosolic enzyme glycerol-3-phosphate dehydrogenase [NAD(+)] to synthesize sn-glycerol 3-phosphate. Second, the mitochondrial outer membrane enzyme glycerol-3-phosphate acyltransferase esterifies an acyl-group to the sn-1 position of sn-glycerol 3-phosphate to form 1-acyl-sn-glycerol 3-phosphate (lysophosphatidic acid or LPA). Third, the enzyme 1-acyl-sn-glycerol-3-phosphate acyltransferase converts LPA into phosphatidic acid (PA or 1,2-diacyl-sn-glycerol 3-phosphate) by esterifying an acyl-group to the sn-2 position of the glycerol backbone. PA is then transferred to the inner mitochondrial membrane to continue cardiolipin synthesis. Fourth, magnesium-dependent phosphatidate cytidylyltransferase catalyzes the conversion of PA into CDP-diacylglycerol. Fifth, CDP-diacylglycerol--glycerol-3-phosphate 3-phosphatidyltransferase synthesizes phosphatidylglycerophosphate (PGP). Sixth, phosphatidylglycerophosphatase and protein-tyrosine phosphatase dephosphorylates PGP to form phosphatidylglycerol (PG). Last, cardiolipin synthase catalyzes the synthesis of cardiolipin by transferring a phosphatidyl group from a second CDP-diacylglycerol to PG. It requires a divalent metal cation cofactor. Newly synthesized cardiolipins undergo remodeling, a process carried out by the enzyme tafazzin. A mutated tafazzin gene disrupts this post-synthetic remodeling and causes Barth syndrome (BTHS), an X-linked human disease (PMID: 16973164). BTHS patients seem to lack acyl specificity and consequently, many potential cardiolipin species can exist (PMID: 16226238).

Reactions and transport
1. NADH + Dihydroxyacetone phosphate + Hydrogen Ion => NAD + Glycerol 3-phosphate; enzyme: Glycerol-3-phosphate dehydrogenase [NAD(+)], cytoplasmic (GPD1)
2. Isododecanoyl-CoA + Glycerol 3-phosphate => Coenzyme A + LPA(i-12:0/0:0); enzyme: Glycerol-3-phosphate acyltransferase 1, mitochondrial (GPAM)
3. LPA(i-12:0/0:0) + Anteisopentacosanoyl-CoA => Coenzyme A + PA(i-12:0/a-25:0); enzyme: 1-acyl-sn-glycerol-3-phosphate acyltransferase epsilon (AGPAT5)
4. PA(i-12:0/a-25:0) + Cytidine triphosphate => CDP-DG(i-12:0/a-25:0) + Pyrophosphate; enzyme: Phosphatidate cytidylyltransferase 2 (CDS2); EC 2.7.7.41
5. CDP-DG(i-12:0/a-25:0) + Glycerol 3-phosphate => Cytidine monophosphate + PGP(i-12:0/a-25:0); enzyme: CDP-diacylglycerol--glycerol-3-phosphate 3-phosphatidyltransferase, mitochondrial (PGS1); EC 2.7.8.5
6. Water + PGP(i-12:0/a-25:0) => PG(i-12:0/a-25:0) + Phosphate; enzyme: Phosphatidylglycerophosphatase and protein-tyrosine phosphatase 1 (PTPMT1)
7. PG(i-12:0/a-25:0) + CDP-DG(i-13:0/18:2(9Z,11Z)) => Cytidine monophosphate + CL(i-12:0/a-25:0/i-13:0/18:2(9Z,11Z)); enzyme: Cardiolipin synthase (CRLS1)

Linked pathways
Glycolysis via Dihydroxyacetone phosphate

Proteins
Phosphatidate cytidylyltransferase 2 (CDS2, O95674); Cardiolipin synthase (CRLS1, Q9UJA2); CDP-diacylglycerol--glycerol-3-phosphate 3-phosphatidyltransferase, mitochondrial (PGS1, Q32NB8); Glycerol-3-phosphate acyltransferase 1, mitochondrial (GPAM, Q9HCL2); Glycerol-3-phosphate dehydrogenase [NAD(+)], cytoplasmic (GPD1, P21695); Phosphatidylglycerophosphatase and protein-tyrosine phosphatase 1 (PTPMT1, Q8WUK0); 1-acyl-sn-glycerol-3-phosphate acyltransferase epsilon (AGPAT5, Q9NUQ2)

Metabolites
Anteisopentacosanoyl-CoA; CDP-DG(i-12:0/a-25:0); CDP-DG(i-13:0/18:2(9Z,11Z)); CL(i-12:0/a-25:0/i-13:0/18:2(9Z,11Z)); Coenzyme A; Cytidine monophosphate; Cytidine triphosphate; Dihydroxyacetone phosphate; Glycerol 3-phosphate; Hydrogen Ion; Isododecanoyl-CoA; LPA(i-12:0/0:0); NAD; NADH; PA(i-12:0/a-25:0); PG(i-12:0/a-25:0); PGP(i-12:0/a-25:0); Phosphate; Pyrophosphate; Water

References
PMID 16678169, PMID 21173190, PMID 22409430, PMID 18238778, PMID 16460752, PMID 24549054, PMID 7772607, PMID 14702039, PMID 17974005